2702.164 (emmamglass/Gardnerella_Pangenome): Cysteine and methionine metabolism
Organism: Gardnerella vaginalis
15 reactions and 17 genes.
The model file names no subsystems; reactions are grouped by the subsystem or pathway that their identifiers have in BiGG, VMH, KEGG or MetaCyc, so a group may be only a fragment of its pathway.
Identifiers like gva:HMPREF0424_0663 are KEGG genes, often of other species, which seem to stand in for this genome's matching genes.

1. 3-Mercaptolactate:NAD+ oxidoreductase (rxn02228_c), EC 1.1.1.27
   3-Mercaptolactate + NAD <=> Mercaptopyruvate + NADH + H+  (cytosol)
   Genes: gva:HMPREF0424_0663 or gvg:HMPREF0421_20527

2. CGT (rxn34671_c), EC 2.6.1.1, 2.6.1.3
   L-Glutamate + Mercaptopyruvate <=> 2-Oxoglutarate + L-Cysteine  (cytosol)
   Genes: gvg:HMPREF0421_20325

3. L-Cysteate:2-oxoglutarate aminotransferase (rxn33740_c), EC 2.6.1.1
   L-Cysteate + 2-Oxoglutarate <=> 3-Sulfopyruvate + L-Glutamate  (cytosol)
   Genes: gvg:HMPREF0421_20325

4. 3-Sulfino-L-Alanine:2-Oxoglutarate Aminotransferase (rxn33295_c), EC 2.6.1.1
   3-Sulfinoalanine + 2-Oxoglutarate <=> 3-Sulfinopyruvate + L-Glutamate  (cytosol)
   Genes: gvg:HMPREF0421_20325

5. L-Serine hydro-lyase (deaminating) (rxn00426_c), EC 4.3.1.17
   L-Serine <=> Dehydroalanine + H2O  (cytosol)
   Genes: gvg:HMPREF0421_20456

6. 5'-methylthioadenosine nucleosidase (rxn30734_c), EC 3.2.2.16, 3.2.2.9
   H2O + 5-Methylthioadenosine <=> 5-Methylthio-D-ribose + Adenine  (cytosol)
   Genes: gvh:HMPREF9231_1204 or gvg:HMPREF0421_20379

7. S-Adenosyl-L-homocysteine homocysteinylribohydrolase (rxn00143_c), EC 3.2.2.9
   H2O + S-Adenosyl-homocysteine <=> S-Ribosylhomocysteine + Adenine  (cytosol)
   Genes: gvh:HMPREF9231_1204 or gvg:HMPREF0421_20379

8. S-(5-deoxy-D-ribos-5-yl)-L-homocysteine homocysteine-lyase[(4S)-4,5-dihydroxypentan-2,3-dione-forming] (rxn14169_c), EC 4.4.1.21
   S-Ribosylhomocysteine => N-(3-Oxododecanoyl)homoserine lactone + Homocysteine  (cytosol)
   Genes: gvg:HMPREF0421_20913

9. 5-Methyltetrahydropteroyltriglutamate---Homocysteine S-Methyltransferase (rxn35284_c), EC 2.1.1.14
   5-Methyltetrahydropteroyltri-L-glutamate + Homocysteine => Tetrahydropteroyltri-L-glutamate + L-Methionine  (cytosol)
   Genes: gvh:HMPREF9231_0819

10. Methionine Adenosyltransferase (rxn28979_c), EC 2.5.1.6
   L-Methionine + H2O + ATP => Phosphate + PPi + S-Adenosyl-L-methionine + H+  (cytosol)
   Genes: gvh:HMPREF9231_0802

11. DNA (cytosine-5-)-methyltransferase (rxn35283_c), EC 2.1.1.37
   DNA cytosine + S-Adenosyl-L-methionine <=> DNA 5-methylcytosine + S-Adenosyl-homocysteine + H+  (cytosol)
   Genes: plh:VT85_23895 or gva:HMPREF0424_0082

12. ADENOSYLHOMOCYSTEINASE-RXN (rxn33400_c), EC 3.3.1.1
   H2O + S-Adenosyl-homocysteine <=> Homocysteine + Adenosine  (cytosol)
   Genes: gvh:HMPREF9231_1173

13. 5-Methyltetrahydrofolate:L-homocysteine S-methyltransferase (rxn35345_c), EC 2.1.1.13
   Homocysteine + 5-Methyltetrahydrofolate <=> L-Methionine + Tetrahydrofolate  (cytosol)
   Genes: daa:AKL17_2636

14. Serine Acetyltransferase (rxn27109_c), EC 2.3.1.30
   Acetyl-CoA + L-Serine <=> CoA + O-Acetyl-L-serine  (cytosol)
   Genes: mpl:Mpal_1220 or gvh:HMPREF9231_0552

15. Cysteine Synthase (rxn32343_c), EC 2.5.1.47, 2.5.1.65
   H2S + O-Acetyl-L-serine => Acetate + L-Cysteine  (cytosol)
   Genes: gva:HMPREF0424_0549 or pfla:Pflav_073950

Genes: gva:HMPREF0424_0549, pfla:Pflav_073950, gvh:HMPREF9231_0802, gvg:HMPREF0421_20913, gva:HMPREF0424_0663, gvg:HMPREF0421_20527, gvg:HMPREF0421_20456, gvh:HMPREF9231_1204, gvg:HMPREF0421_20379, gvg:HMPREF0421_20325, plh:VT85_23895, gva:HMPREF0424_0082, mpl:Mpal_1220, gvh:HMPREF9231_0552, gvh:HMPREF9231_0819, gvh:HMPREF9231_1173, daa:AKL17_2636